Riboflavin metabolism - Agrobacterium tumefaciens S33
KEGG pathway ata00740
Organism: Agrobacterium tumefaciens S33 (Prokaryotes > Bacteria > Alphaproteobacteria > Agrobacterium)
Genes are placed on KEGG's reference pathway by orthology. The organism may not use every step.
Class: Metabolism > Metabolism of cofactors and vitamins

Riboflavin biosynthesis, plants and bacteria, GTP => riboflavin/FMN/FAD (module M00125, partly present):
(1) GTP => 2,5-Diamino-6-(5-phospho-D-ribosylamino)pyrimidin-4(3H)-one. GTP + 4 H2O <=> Formate + 2,5-Diamino-6-(5-phospho-D-ribosylamino)pyrimidin-4(3H)-one + 2 Orthophosphate (R00425, EC 3.5.4.25). Catalysed by 3,4-dihydroxy 2-butanone 4-phosphate synthase / GTP cyclohydrolase II: AWN88_23405.
(2) 2,5-Diamino-6-(5-phospho-D-ribosylamino)pyrimidin-4(3H)-one => 5-Amino-6-(5'-phosphoribosylamino)uracil. 2,5-Diamino-6-(5-phospho-D-ribosylamino)pyrimidin-4(3H)-one + H2O <=> 5-Amino-6-(5'-phosphoribosylamino)uracil + Ammonia (R03459, EC 3.5.4.26). Catalysed by diaminohydroxyphosphoribosylaminopyrimidine deaminase / 5-amino-6-(5-phosphoribosylamino)uracil reductase: AWN88_25420.
(3) 5-Amino-6-(5'-phosphoribosylamino)uracil => 5-Amino-6-(5'-phospho-D-ribitylamino)uracil. 5-Amino-6-(5'-phospho-D-ribitylamino)uracil + NADP+ <=> 5-Amino-6-(5'-phosphoribosylamino)uracil + NADPH + H+ (R03458, EC 1.1.1.193). Catalysed by diaminohydroxyphosphoribosylaminopyrimidine deaminase / 5-amino-6-(5-phosphoribosylamino)uracil reductase: AWN88_25420.
(4) 5-Amino-6-(5'-phospho-D-ribitylamino)uracil => 5-Amino-6-(1-D-ribitylamino)uracil. Reaction R07280. No gene is listed for this step.
(5) New starting compound: D-Ribulose 5-phosphate => L-3,4-Dihydroxybutan-2-one 4-phosphate. D-Ribulose 5-phosphate <=> L-3,4-Dihydroxybutan-2-one 4-phosphate + Formate (R07281, EC 4.1.99.12). Catalysed by 3,4-dihydroxy 2-butanone 4-phosphate synthase: AWN88_14685, AWN88_00265; 3,4-dihydroxy 2-butanone 4-phosphate synthase / GTP cyclohydrolase II: AWN88_23405.
(6) 5-Amino-6-(1-D-ribitylamino)uracil + L-3,4-Dihydroxybutan-2-one 4-phosphate => 6,7-Dimethyl-8-(D-ribityl)lumazine. 5-Amino-6-(1-D-ribitylamino)uracil + L-3,4-Dihydroxybutan-2-one 4-phosphate <=> 6,7-Dimethyl-8-(D-ribityl)lumazine + 2 H2O + Orthophosphate (R04457, EC 2.5.1.78). Catalysed by 6,7-dimethyl-8-ribityllumazine synthase: AWN88_25435.
(7) 6,7-Dimethyl-8-(D-ribityl)lumazine => Riboflavin. 2 6,7-Dimethyl-8-(D-ribityl)lumazine <=> Riboflavin + 5-Amino-6-(1-D-ribitylamino)uracil (R00066, EC 2.5.1.9). Catalysed by riboflavin synthase: AWN88_25425.
(8) Riboflavin => FMN. ATP + Riboflavin <=> ADP + FMN (R00549, EC 2.7.1.26). Catalysed by riboflavin kinase / FMN adenylyltransferase: AWN88_23070.
(9) FMN => FAD. ATP + FMN <=> Diphosphate + FAD (R00161, EC 2.7.7.2). Catalysed by riboflavin kinase / FMN adenylyltransferase: AWN88_23070.

Further reactions:
* Reduced FMN => Dimethylbenzimidazole. Reduced FMN + Oxygen <=> Dimethylbenzimidazole + D-Erythrose 4-phosphate + H2O (R09083, EC 1.13.11.79). Catalysed by 5,6-dimethylbenzimidazole synthase: AWN88_13250.
* Dimethylallyl phosphate + Reduced FMN => Prenylated FMNH2. Dimethylallyl phosphate + Reduced FMN <=> Prenylated FMNH2 + Orthophosphate (R11225, EC 2.5.1.129). Catalysed by flavin prenyltransferase: AWN88_04610.
* FMN => Reduced FMN. Reduced FMN + NADP+ <=> FMN + NADPH + H+ (R05706, EC 1.5.1.38). Catalysed by FMN reductase: AWN88_09570.
* Prenol => Dimethylallyl phosphate. Prenol + ATP <=> Dimethylallyl phosphate + ADP (R12897, EC 2.7.1.-). Catalysed by hydroxyethylthiazole kinase: AWN88_03340.
